# Cardiolipin Biosynthesis CL(10:0/12:0/18:1(11Z)/24:0) (PW003870)

Organism: Saccharomyces cerevisiae S288C
Source: YMDB

## Proteins
Probable 1-acyl-sn-glycerol-3-phosphate acyltransferase (SLC1, YDL052C, P33333); Glycerol-3-phosphate O-acyltransferase 1 (GPT1, YBL011W, P32784); Glycerol-3-phosphate O-acyltransferase 2 (GPT2, YKR067W, P36148); Lysophospholipid acyltransferase (ALE1, YOR175C, Q08548); CDP-diacylglycerol--glycerol-3-phosphate 3-phosphatidyltransferase (PGS1, YCL004W, P25578); Phosphatidate cytidylyltransferase (CDS1, YBR029C, P38221); Cardiolipin synthase (CRD1, YDL142C, Q07560); Lipase 5 (TGL5, YOR081C, Q12043); Lipase 4 (TGL4, YKR089C, P36165); Phosphatidylglycerophosphatase GEP4, mitochondrial (GEP4, YHR100C, P38812); Taz1p (N1NWI7); Cld1p (N1P9W4); Mitochondrial distribution and morphology protein 35 (MDM35, YKL053C-A, O60200); Mitochondrial distribution and morphology protein 10 (MDM10, YAL010C, P18409); Maintenance of mitochondrial morphology protein 1 (MMM1, YLL006W, P41800); Mitochondrial distribution and morphology protein 34 (MDM34, YGL219C, P53083); Phosphatidate cytidylyltransferase, mitochondrial (TAM41, YGR046W, P53230); Protein UPS1, mitochondrial (UPS1, YLR193C, Q05776); Lysophosphatidic acid:oleoyl-CoA acyltransferase 1 (LOA1, YPR139C, Q06508); Mitochondrial distribution and morphology protein 12 (MDM12, YOL009C, Q92328)

## Metabolites
Coenzyme A; Glycerol 3-phosphate; Pyrophosphate; LPA(16:0/0:0); Cytidine triphosphate; Palmityl-CoA; Dihydroxyacetone phosphate; Cytidine monophosphate; NADPH; NADP; hexadec-2-enoyl-CoA; palmitoyl-CoA; hydron; water; phosphate; PA(16:0/16:1(9Z)); CL(10:0/12:0/18:1(11Z)/24:0); 1-MLCL(0:0/16:0/16:0/16:0); 2-MLCL(16:0/16:0/16:0/0:0); CDP-DG(10:0/12:0); CDP-DG(18:1(11Z)/24:0); PA(10:0/12:0); PGP(16:0/16:0); PG(16:0/16:0); Glycerone phosphate

## Reactions of these enzymes among the pathway's metabolites
1. PA(10:0/12:0) + Hydrogen Ion + Cytidine triphosphate => Pyrophosphate + CDP-DG(10:0/12:0); enzyme: Phosphatidate cytidylyltransferase (CDS1), Phosphatidate cytidylyltransferase, mitochondrial (TAM41)
2. CDP-DG(10:0/12:0) + Glycerol 3-phosphate => PGP(16:0/16:0) + Hydrogen Ion + Cytidine monophosphate; enzyme: CDP-diacylglycerol--glycerol-3-phosphate 3-phosphatidyltransferase (PGS1)
3. PGP(16:0/16:0) + water => phosphate + PG(16:0/16:0); enzyme: Phosphatidylglycerophosphatase GEP4, mitochondrial (GEP4)
4. PG(16:0/16:0) + CDP-DG(18:1(11Z)/24:0) => Cytidine monophosphate + Hydrogen Ion + CL(10:0/12:0/18:1(11Z)/24:0); enzyme: Cardiolipin synthase (CRD1)
5. CL(10:0/12:0/18:1(11Z)/24:0) => 1-MLCL(0:0/16:0/16:0/16:0); enzyme: Cld1p (N1P9W4)
6. 2-MLCL(16:0/16:0/16:0/0:0) => CL(10:0/12:0/18:1(11Z)/24:0); enzyme: Taz1p (N1NWI7)